Path2Models BMID000000141658: Propanoate metabolism
Organism: Pseudomonas fulva (strain 12-X)
23 reactions and 38 genes.
The model assigns no subsystems; reactions are grouped by the KEGG pathway of their KEGG reaction, so a group may be only a fragment of its pathway. Arrows are two-way because the pipeline did not curate directions.

- CoA + acetoacetyl-CoA(4-) <=> 2 acetyl-CoA(4-) in the intracellular. Acetyl-CoA:acetyl-CoA C-acetyltransferase (EC 2.3.1.16, 2.3.1.9), encoded by Psefu_0532 or Psefu_1720 or Psefu_3385 or Psefu_4042.
- CoA + 3-oxopropanoate + NAD(+) <=> NADH(2-) + CO(2) + acetyl-CoA(4-) in the intracellular. 3-Oxopropanoate:NAD+ oxidoreductase (decarboxylating, CoA-acetylating) (EC 1.2.1.-, 1.2.1.18, 1.2.1.27), encoded by Psefu_0761 or Psefu_1069 or MetaCyc_GHQV_778_MONOMER.
- CO(2) + acetyl-CoA(4-) + NADPH <=> CoA + 3-oxopropanoate + NADP(+) in the intracellular. 3-Oxopropanoate:NADP+ oxidoreductase (decarboxylating, CoA-acetylating) (EC 1.2.1.-, 1.2.1.18), encoded by Psefu_0761 or Psefu_1069.
- 3-oxopropanoate + L-alanine zwitterion <=> beta-alanine zwitterion + pyruvate in the intracellular. L-Alanine:3-oxopropanoate aminotransferase (EC 2.6.1.18), encoded by Psefu_0759 or Psefu_3751 or MetaCyc_GHQV_776_MONOMER or MetaCyc_GHQV_3824_MONOMER.
- 3-oxopropanoate + L-glutamate <=> beta-alanine zwitterion + 2-oxoglutarate in the intracellular. beta-alanine:2-oxoglutarate aminotransferase (EC 2.6.1.19, 2.6.1.55), encoded by Psefu_0759 or Psefu_3751.
- pyruvate + succinate(2-) <=> (2S,3R)-3-hydroxybutane-1,2,3-tricarboxylate in the intracellular. (2S,3R)-3-hydroxybutane-1,2,3-tricarboxylate pyruvate-lyase (succinate-forming) (EC 4.1.3.30), encoded by Psefu_2541 or MetaCyc_GHQV_2578_MONOMER.
- (2S,3R)-3-hydroxybutane-1,2,3-tricarboxylate <=> (Z)-but-2-ene-1,2,3-tricarboxylate + H2O in the intracellular. (2S,3R)-3-Hydroxybutane-1,2,3-tricarboxylate hydro-lyase (EC 4.2.1.99), encoded by Psefu_2443 or MetaCyc_GHQV_2480_MONOMER.
- H(+) + malonyl-CoA(5-) + NADPH <=> CoA + 3-oxopropanoate + NADP(+) in the intracellular. 3-oxopropanoate:NADP+ oxidoreductase (CoA-malonylating) (EC 1.2.1.-, 1.2.1.18, 1.2.1.75), encoded by Psefu_0761 or Psefu_1069.
- H(+) + NADH(2-) + 3-oxopropanoate <=> NAD(+) + 3-hydroxypropanoate in the intracellular. 3-hydroxypropanoate:NAD+ oxidoreductase (EC 1.1.1.59), encoded by MetaCyc_GHQV_4220_MONOMER.
- H(+) + CoA + 3-hydroxypropanoate <=> 3-hydroxypropanoyl-CoA(4-) + H2O in the intracellular. R03158 (EC 3.1.2.4), encoded by MetaCyc_GHQV_3327_MONOMER.
- H2O + acryloyl-CoA(4-) <=> 3-hydroxypropanoyl-CoA(4-) in the intracellular. 3-Hydroxypropionyl-CoA hydro-lyase (EC 4.2.1.116, 4.2.1.17), encoded by Psefu_2263 or Psefu_2679 or Psefu_2918 or MetaCyc_GHQV_3326_MONOMER.
- CoA + NAD(+) + (S)-methylmalonate semialdehyde <=> NADH(2-) + CO(2) + propionyl-CoA(4-) in the intracellular. (S)-Methylmalonate semialdehyde:NAD+ oxidoreductase (CoA-propanoylating) (EC 1.2.1.27), encoded by Psefu_0761 or Psefu_1069.
- H(+) + NADH(2-) + (R)-methylmalonyl-CoA(5-) <=> CoA + NAD(+) + (S)-methylmalonate semialdehyde in the intracellular. 3-Oxopropanoate:NAD+ oxidoreductase (decarboxylating, CoA-acetylating) (EC 1.2.1.18), encoded by Psefu_0761 or Psefu_1069.
- H(+) + NADH(2-) + propanal <=> propan-1-ol + NAD(+) in the intracellular. Propane-1,3-diol:NAD+ 1-oxidoreductase (EC 1.1.1.1, 1.1.1.202), encoded by MetaCyc_GHQV_74_MONOMER or MetaCyc_GHQV_3882_MONOMER or MetaCyc_GHQV_4009_MONOMER.
- CoA + propanoyl phosphate <=> propionyl-CoA(4-) + phosphate in the intracellular. propanoyl-CoA:phosphate propanoyltransferase (EC 2.3.1.8, 2.3.1.n10), encoded by Psefu_3377.
- H(+) + AMP + propionyl-CoA(4-) <=> CoA + propanoyl-AMP(1-) in the intracellular. Propionyladenylate:CoA propionyltransferase (EC 6.2.1.1, 6.2.1.17), encoded by Psefu_0952 or Psefu_2642.
- H(+) + ATP + propionate <=> diphosphate(3-) + propanoyl-AMP(1-) in the intracellular. ATP:propanoate adenylyltransferase (EC 2.8.3.1, 6.2.1.1, 6.2.1.17), encoded by Psefu_0952 or Psefu_2642.
- H2O + oxaloacetate + propionyl-CoA(4-) <=> H(+) + (2R,3S)-2-methylcitrate + CoA in the intracellular. propanoyl-CoA:oxaloacetate C-propanoyltransferase (thioester-hydrolysing, 1-carboxyethyl-forming) (EC 2.3.3.5, 4.1.3.31), encoded by Psefu_2540.
- H(+) + malonyl-CoA(5-) + ADP + phosphate <=> acetyl-CoA(4-) + ATP + bicarbonate in the intracellular. Acetyl-CoA:carbon-dioxide ligase (ADP-forming) (EC 6.4.1.2), encoded by Psefu_3067 or Psefu_3416 or Psefu_4012 or Psefu_4013 or Psefu_0580.
- ATP + propionate <=> propanoyl phosphate + ADP in the intracellular. ATP:propanoate phosphotransferase (EC 2.7.2.1, 2.7.2.15), encoded by Psefu_3376 or MetaCyc_GHQV_3446_MONOMER.
- NH4(+) + 2-oxobutanoate <=> 1-aminocyclopropanecarboxylic acid zwitterion + H2O in the intracellular. 1-aminocyclopropane-1-carboxylate aminohydrolase (isomerizing) (EC 3.5.99.7), encoded by MetaCyc_GHQV_1851_MONOMER.
- ADP + phosphate + succinyl-CoA(5-) <=> CoA + succinate(2-) + ATP in the intracellular. Succinate:CoA ligase (ADP-forming) (EC 6.2.1.4, 6.2.1.5), encoded by Psefu_2489 or Psefu_2490.
- H(+) + CoA + succinate(2-) + GTP <=> GDP(2-) + phosphate + succinyl-CoA(5-) in the intracellular. Succinate:CoA ligase (GDP-forming) (EC 6.2.1.4), encoded by Psefu_2489 or Psefu_2490.